AGORA2 Campylobacter jejuni subsp jejuni 84 25: Cholesterol metabolism
Organism: Campylobacter jejuni subsp jejuni 84 25
3 reactions and 2 genes.

- Dimethylallyl diphosphate + Isopentenyl diphosphate -> Geranyl diphosphate + Diphosphate in the cytosol. Dimethylallyltranstransferase (EC 2.5.1.1), encoded by unknown genes and CJJ8425_RS08190 and unknown gene.
- Geranyl diphosphate + Isopentenyl diphosphate -> Farnesyl diphosphate + Diphosphate in the cytosol. Geranyltranstransferase (EC 2.5.1.10), encoded by unknown genes and CJJ8425_RS08190 and unknown gene) or CJJ8425_RS08190.
- Farnesyl diphosphate + Isopentenyl diphosphate -> Diphosphate + trans,trans,cis-Geranylgeranyl diphosphate in the cytosol. Farnesyltranstransferase (Trans, Trans, Cis-Geranylgeranyl Diphosphate-Generating) (EC 2.5.1.-), encoded by CJJ8425_RS01005.

Genes: CJJ8425_RS08190, CJJ8425_RS01005